KBase model GCF_000982825.1: Nitrogen metabolism
Organism: Cronobacter sakazakii
5 reactions and 7 genes.
The model file names no subsystems; reactions are grouped by the subsystem or pathway that their identifiers have in BiGG, VMH, KEGG or MetaCyc, so a group may be only a fragment of its pathway.

1. ammonium-hydroxide:NADP+ oxidoreductase, EC 1.6.6.-, 1.7.1.15, 1.7.1.4
   3 NADH + 5 H+ + Nitrite -> 2 H2O + 3 NAD + NH3  (cytosol)
   Genes: CSK29544_RS06235 and CSK29544_RS06230 and CSK29544_RS13880 and CSK29544_RS13885

2. carbonate hydro-lyase (carbon-dioxide-forming), EC 4.2.1.1
   H+ + H2CO3 <-> H2O + CO2  (cytosol)
   Genes: CSK29544_RS20790 and CSK29544_RS00660

3. nitric oxide, NAD(P)H2:oxygen oxidoreductase, EC 1.14.12.17
   NADH + 2 O2 + 2 NO <-> NAD + H+ + 2 Nitrate  (cytosol)
   Genes: CSK29544_RS09540

4. nitric oxide, NADPH2:oxygen oxidoreductase, EC 1.14.12.17
   NADPH + 2 O2 + 2 NO <-> NADP + H+ + 2 Nitrate  (cytosol)
   Genes: CSK29544_RS09540

5. Nitrite reductase (NAD(P)H), EC 1.7.1.4
   3 NADPH + 5 H+ + Nitrite -> 2 H2O + 3 NADP + NH3  (cytosol)
   Genes: (CSK29544_RS06235 and CSK29544_RS13880) or CSK29544_RS06230

Genes: CSK29544_RS06235, CSK29544_RS06230, CSK29544_RS13880, CSK29544_RS13885, CSK29544_RS20790, CSK29544_RS00660, CSK29544_RS09540